Fatty acid biosynthesis in Amycolatopsis japonica
Subsystem of KBase model GCF_000732925.1, a genome-scale metabolic model of Amycolatopsis japonica. It holds 36 reactions and 93 genes.
The model file names no subsystems; reactions are grouped by the subsystem or pathway that their identifiers have in BiGG, VMH, KEGG or MetaCyc, so a group may be only a fragment of its pathway.

1. Butyryl-[acyl-carrier protein]:malonyl-CoA C-acyltransferase(decarboxylating, oxoacyl- and enoyl-reducing and thioester-hydrolysing) (rxn05353_c0), EC 1.3.1.10
   NADPH + 2 H+ + But-2-enoyl-[acyl-carrier protein] -> NADP + Butyryl-ACP  (cytosol)
   Genes: AJAP_RS01590 and AJAP_RS41535

2. butyryl-[acyl-carrier protein]:malonyl-[acyl-carrier-protein] C-acyltransferase (decarboxylating) (rxn05346_c0), EC 2.3.1.179, 2.3.1.180, 2.3.1.41
   Butyryl-ACP + Malonyl-acyl-carrierprotein- -> CO2 + 3-Oxohexanoyl-[acp] + ACP  (cytosol)
   Genes: AJAP_RS32550 and AJAP_RS01470 and AJAP_RS35005 and AJAP_RS10305 and AJAP_RS19325 and AJAP_RS10315

3. (3R)-3-Hydroxyhexanoyl-[acyl-carrier-protein]:NADP+ oxidoreductase (rxn05337_c0), EC 1.1.1.100, 2.3.1.85, 2.3.1.86
   NADP + D-3-Hydroxyhexanoyl-[acp] <-> NADPH + 3-Oxohexanoyl-[acp]  (cytosol)
   Genes: AJAP_RS40995 and AJAP_RS05680 and AJAP_RS05640 and AJAP_RS24080 and AJAP_RS04015 and AJAP_RS32030 and AJAP_RS41160 and AJAP_RS06625 and AJAP_RS29235 and AJAP_RS02630 and AJAP_RS34980 and AJAP_RS21000 and AJAP_RS26515 and fabG [AJAP_RS23955] and AJAP_RS25985 and AJAP_RS20935 and AJAP_RS00335 and AJAP_RS22125 and AJAP_RS30265 and AJAP_RS09080 and AJAP_RS20600 and AJAP_RS22485 and AJAP_RS01120 and AJAP_RS40490 and fabG [AJAP_RS20000] and AJAP_RS22325 and AJAP_RS04355 and AJAP_RS23425

4. [Acyl-carrier-protein] acetyltransferase (rxn05458_c0)
   CoA + H+ + hexadecanoyl-acp <-> Palmitoyl-CoA + ACP  (cytosol)
   Genes: AJAP_RS29835 and AJAP_RS31895 and AJAP_RS12280 and AJAP_RS10320 and AJAP_RS12275 and AJAP_RS21930 and AJAP_RS12270 and AJAP_RS12295 and AJAP_RS15300 and AJAP_RS12265

5. Malonyl-CoA:[acyl-carrier-protein] S-malonyltransferase (rxn05465_c0), EC 2.3.1.39, 2.3.1.85, 2.3.1.86
   H+ + Malonyl-CoA + ACP <-> CoA + Malonyl-acyl-carrierprotein-  (cytosol)
   Genes: AJAP_RS29835 and AJAP_RS31895 and AJAP_RS12280 and AJAP_RS10320 and AJAP_RS12275 and AJAP_RS21930 and AJAP_RS12270 and AJAP_RS12295 and AJAP_RS15300 and AJAP_RS12265

6. hexanoyl-[acyl-carrier protein]:malonyl-[acyl-carrier-protein] C-acyltransferase (decarboxylating) (rxn05350_c0), EC 2.3.1.179, 2.3.1.180, 2.3.1.41
   H+ + Hexanoyl-ACP + Malonyl-acyl-carrierprotein- -> CO2 + 3-oxooctanoyl-acp + ACP  (cytosol)
   Genes: AJAP_RS32550 and AJAP_RS01470 and AJAP_RS35005 and AJAP_RS10305 and AJAP_RS19325 and AJAP_RS10315

7. (3R)-3-Hydroxyoctanoyl-[acyl-carrier-protein]:NADP+ oxidoreductase (rxn05341_c0), EC 1.1.1.100, 2.3.1.85, 2.3.1.86
   NADP + (R)-3-Hydroxyoctanoyl-[acyl-carrier protein] <-> NADPH + H+ + 3-oxooctanoyl-acp  (cytosol)
   Genes: AJAP_RS40995 and AJAP_RS05680 and AJAP_RS05640 and AJAP_RS04015 and AJAP_RS24080 and AJAP_RS32030 and AJAP_RS41160 and AJAP_RS06625 and AJAP_RS29235 and AJAP_RS02630 and AJAP_RS34980 and AJAP_RS21000 and AJAP_RS26515 and fabG [AJAP_RS23955] and AJAP_RS25985 and AJAP_RS20935 and AJAP_RS00335 and AJAP_RS22125 and AJAP_RS30265 and AJAP_RS09080 and AJAP_RS20600 and AJAP_RS22485 and AJAP_RS01120 and AJAP_RS40490 and fabG [AJAP_RS20000] and AJAP_RS22325 and AJAP_RS04355 and AJAP_RS23425

8. acetyl-CoA:[acyl-carrier-protein] S-acetyltransferase (rxn05349_c0), EC 2.3.1.179, 2.3.1.180, 2.3.1.38
   Acetyl-CoA + ACP <-> CoA + Acetyl-ACP  (cytosol)
   Genes: AJAP_RS32550 and AJAP_RS01470 and AJAP_RS35005 and AJAP_RS10305 and AJAP_RS19325 and AJAP_RS10315

9. Acyl-[acyl-carrier-protein]:malonyl-[acyl-carrier-protein] C-acyltransferase (decarboxylating) (rxn05347_c0), EC 2.3.1.179, 2.3.1.180, 2.3.1.41
   Malonyl-acyl-carrierprotein- + Acetyl-ACP -> CO2 + Acetoacetyl-ACP + ACP  (cytosol)
   Genes: AJAP_RS32550 and AJAP_RS01470 and AJAP_RS35005 and AJAP_RS10305 and AJAP_RS19325 and AJAP_RS10315

10. (3R)-3-Hydroxybutanoyl-[acyl-carrier protein]:NADP+ oxidoreductase (rxn05339_c0), EC 1.1.1.100, 2.3.1.85, 2.3.1.86
   NADP + (R)-3-Hydroxybutanoyl-[acyl-carrier protein] <-> NADPH + Acetoacetyl-ACP  (cytosol)
   Genes: AJAP_RS40995 and AJAP_RS05680 and AJAP_RS05640 and AJAP_RS04015 and AJAP_RS24080 and AJAP_RS32030 and AJAP_RS41160 and AJAP_RS06625 and AJAP_RS29235 and AJAP_RS02630 and AJAP_RS34980 and AJAP_RS21000 and AJAP_RS26515 and fabG [AJAP_RS23955] and AJAP_RS25985 and AJAP_RS20935 and AJAP_RS00335 and AJAP_RS22125 and AJAP_RS30265 and AJAP_RS09080 and AJAP_RS20600 and AJAP_RS22485 and AJAP_RS01120 and AJAP_RS40490 and fabG [AJAP_RS20000] and AJAP_RS22325 and AJAP_RS04355 and AJAP_RS23425

11. fatty-acyl-ACP synthase (n-C14:0ACP), mitochondrial (rxn09436_c0)
   H2O + 2 NADP + CO2 + Myristoyl-ACP + ACP -> 2 NADPH + 2 H+ + Dodecanoyl-ACP + Malonyl-acyl-carrierprotein-  (cytosol)

12. dodecanoyl-[acyl-carrier-protein]:malonyl-[acyl-carrier-protein] C-acyltransferase (decarboxylating) (rxn05345_c0), EC 2.3.1.179, 2.3.1.180, 2.3.1.41
   Dodecanoyl-ACP + Malonyl-acyl-carrierprotein- -> CO2 + 3-oxotetradecanoyl-acp + ACP  (cytosol)
   Genes: AJAP_RS32550 and AJAP_RS01470 and AJAP_RS35005 and AJAP_RS10305 and AJAP_RS19325 and AJAP_RS10315

13. (3R)-3-Hydroxytetradecanoyl-[acyl-carrier-protein]:NADP+ oxidoreductase (rxn05342_c0), EC 1.1.1.100, 2.3.1.85, 2.3.1.86
   NADP + HMA <-> NADPH + 3-oxotetradecanoyl-acp  (cytosol)
   Genes: AJAP_RS40995 and AJAP_RS05680 and AJAP_RS05640 and AJAP_RS24080 and AJAP_RS04015 and AJAP_RS32030 and AJAP_RS41160 and AJAP_RS06625 and AJAP_RS29235 and AJAP_RS02630 and AJAP_RS34980 and AJAP_RS21000 and AJAP_RS26515 and fabG [AJAP_RS23955] and AJAP_RS25985 and AJAP_RS20935 and AJAP_RS00335 and AJAP_RS22125 and AJAP_RS30265 and AJAP_RS09080 and AJAP_RS20600 and AJAP_RS22485 and AJAP_RS01120 and AJAP_RS40490 and fabG [AJAP_RS20000] and AJAP_RS22325 and AJAP_RS04355 and AJAP_RS23425

14. Decanoyl-[acyl-carrier protein]:malonyl-[acyl-carrier-protein] C-acyltransferase (decarboxylating) (rxn05348_c0), EC 2.3.1.179, 2.3.1.180, 2.3.1.41
   Decanoyl-ACP + Malonyl-acyl-carrierprotein- -> CO2 + 3-oxododecanoyl-acp + ACP  (cytosol)
   Genes: AJAP_RS32550 and AJAP_RS01470 and AJAP_RS35005 and AJAP_RS10305 and AJAP_RS19325 and AJAP_RS10315

15. (3R)-3-Hydroxydodecanoyl-[acyl-carrier-protein]:NADP+ oxidoreductase (rxn05340_c0), EC 1.1.1.100, 2.3.1.85, 2.3.1.86
   NADP + D-3-Hydroxydodecanoyl-[acp] <-> NADPH + 3-oxododecanoyl-acp  (cytosol)
   Genes: AJAP_RS40995 and AJAP_RS05680 and AJAP_RS05640 and AJAP_RS24080 and AJAP_RS04015 and AJAP_RS32030 and AJAP_RS41160 and AJAP_RS06625 and AJAP_RS29235 and AJAP_RS02630 and AJAP_RS34980 and AJAP_RS21000 and AJAP_RS26515 and fabG [AJAP_RS23955] and AJAP_RS25985 and AJAP_RS20935 and AJAP_RS00335 and AJAP_RS22125 and AJAP_RS30265 and AJAP_RS09080 and AJAP_RS20600 and AJAP_RS22485 and AJAP_RS01120 and AJAP_RS40490 and fabG [AJAP_RS20000] and AJAP_RS22325 and AJAP_RS04355 and AJAP_RS23425

16. Tetradecanoyl-[acyl-carrier protein]:malonyl-[acyl-carrier-protein] C-acyltransferase (decarboxylating) (rxn05344_c0), EC 2.3.1.179, 2.3.1.180, 2.3.1.41
   Myristoyl-ACP + Malonyl-acyl-carrierprotein- -> CO2 + 3-oxohexadecanoyl-acp + ACP  (cytosol)
   Genes: AJAP_RS32550 and AJAP_RS01470 and AJAP_RS35005 and AJAP_RS10305 and AJAP_RS19325 and AJAP_RS10315

17. (3R)-3-Hydroxypalmitoyl-[acyl-carrier-protein]:NADP+ oxidoreductase (rxn05336_c0), EC 1.1.1.100, 2.3.1.85, 2.3.1.86
   NADP + R-3-hydroxypalmitoyl-acyl-carrierprotein- <-> NADPH + 3-oxohexadecanoyl-acp  (cytosol)
   Genes: AJAP_RS40995 and AJAP_RS05680 and AJAP_RS05640 and AJAP_RS24080 and AJAP_RS04015 and AJAP_RS32030 and AJAP_RS41160 and AJAP_RS06625 and AJAP_RS29235 and AJAP_RS02630 and AJAP_RS34980 and AJAP_RS21000 and AJAP_RS26515 and fabG [AJAP_RS23955] and AJAP_RS25985 and AJAP_RS20935 and AJAP_RS00335 and AJAP_RS22125 and AJAP_RS30265 and AJAP_RS09080 and AJAP_RS20600 and AJAP_RS22485 and AJAP_RS01120 and AJAP_RS40490 and fabG [AJAP_RS20000] and AJAP_RS22325 and AJAP_RS04355 and AJAP_RS23425

18. Octanoyl-[acyl-carrier protein]:malonyl-[acyl-carrier-protein] C-acyltransferase (decarboxylating) (rxn05343_c0), EC 2.3.1.179, 2.3.1.180, 2.3.1.41
   Octanoyl-ACP + Malonyl-acyl-carrierprotein- -> CO2 + 3-oxodecanoyl-acp + ACP  (cytosol)
   Genes: AJAP_RS32550 and AJAP_RS01470 and AJAP_RS35005 and AJAP_RS10305 and AJAP_RS19325 and AJAP_RS10315

19. (3R)-3-Hydroxydecanoyl-[acyl-carrier-protein]:NADP+ oxidoreductase (rxn05338_c0), EC 1.1.1.100, 2.3.1.85, 2.3.1.86
   NADP + (R)-3-Hydroxydecanoyl-[acyl-carrier protein] <-> NADPH + H+ + 3-oxodecanoyl-acp  (cytosol)
   Genes: AJAP_RS40995 and AJAP_RS05680 and AJAP_RS05640 and AJAP_RS04015 and AJAP_RS24080 and AJAP_RS32030 and AJAP_RS41160 and AJAP_RS06625 and AJAP_RS29235 and AJAP_RS02630 and AJAP_RS34980 and AJAP_RS21000 and AJAP_RS26515 and fabG [AJAP_RS23955] and AJAP_RS25985 and AJAP_RS20935 and AJAP_RS00335 and AJAP_RS22125 and AJAP_RS30265 and AJAP_RS09080 and AJAP_RS20600 and AJAP_RS22485 and AJAP_RS01120 and AJAP_RS40490 and fabG [AJAP_RS20000] and AJAP_RS22325 and AJAP_RS04355 and AJAP_RS23425

20. biotin-carboxyl-carrier-protein:carbon-dioxide ligase (ADP-forming) (rxn06672_c0), EC 6.3.4.14
   ATP + H2CO3 + Holo-[carboxylase] <-> ADP + Phosphate + H+ + Carboxybiotin-carboxyl-carrier protein  (cytosol)
   Genes: AJAP_RS34450

21. Dodecanoyl-[acyl-carrier protein]:malonyl-CoA C-acyltransferase(decarboxylating, oxoacyl- and enoyl-reducing) (rxn05324_c0), EC 1.3.1.9, 2.3.1.86
   NADH + 2 H+ + (2E)-Dodecenoyl-[acp] -> NAD + Dodecanoyl-ACP  (cytosol)
   Genes: fabI [AJAP_RS19995]

22. Tetradecanoyl-[acyl-carrier protein]:malonyl-CoA C-acyltransferase(decarboxylating, oxoacyl- and enoyl-reducing and thioester-hydrolysing) (rxn05351_c0), EC 1.3.1.10, 2.3.1.85
   NADPH + 2 H+ + (2E)-Tetradecenoyl-[acp] -> NADP + Myristoyl-ACP  (cytosol)
   Genes: AJAP_RS01590 and AJAP_RS41535

23. Decanoyl-[acyl-carrier protein]:malonyl-CoA C-acyltransferase(decarboxylating, oxoacyl- and enoyl-reducing) (rxn05327_c0), EC 1.3.1.9, 2.3.1.86
   NADH + 2 H+ + (2E)-Decenoyl-[acp] -> NAD + Decanoyl-ACP  (cytosol)
   Genes: fabI [AJAP_RS19995]

24. Decanoyl-[acyl-carrier protein]:malonyl-CoA C-acyltransferase(decarboxylating, oxoacyl- and enoyl-reducing and thioester-hydrolysing) (rxn05356_c0), EC 1.3.1.10, 2.3.1.85
   NADPH + 2 H+ + (2E)-Decenoyl-[acp] -> NADP + Decanoyl-ACP  (cytosol)
   Genes: AJAP_RS01590 and AJAP_RS41535

25. Butyryl-[acyl-carrier protein]:malonyl-CoA C-acyltransferase(decarboxylating, oxoacyl- and enoyl-reducing) (rxn05322_c0), EC 1.3.1.9, 2.3.1.86
   NADH + 2 H+ + But-2-enoyl-[acyl-carrier protein] -> NAD + Butyryl-ACP  (cytosol)
   Genes: fabI [AJAP_RS19995]

26. rxn07579 (rxn07579_c0), EC 1.3.1.-, 1.3.1.9
   NADH + H+ + (2E)-Octadecenoyl-[acp] <-> NAD + Stearoyl-[acyl-carrier protein]  (cytosol)
   Genes: fabI [AJAP_RS19995]

27. fatty-acid--CoA ligase (hexadecenoate), peroxisomal (rxn09450_c0)
   ATP + CoA + hexadecenoate -> PPi + AMP + Hexadecenoyl-CoA  (cytosol)
   Genes: AJAP_RS36750 and AJAP_RS01125 and AJAP_RS03100 and AJAP_RS21235 and AJAP_RS22505 and AJAP_RS02535 and AJAP_RS28130 and AJAP_RS24055 and AJAP_RS12150 and AJAP_RS35495 and AJAP_RS19220 and AJAP_RS02005 and AJAP_RS15305 and AJAP_RS19235 and AJAP_RS34185 and AJAP_RS30260 and AJAP_RS30320 and AJAP_RS12700 and AJAP_RS10385 and AJAP_RS12565 and AJAP_RS21135 and AJAP_RS21935 and AJAP_RS22580 and AJAP_RS28210 and AJAP_RS02915 and AJAP_RS22575 and AJAP_RS26440 and AJAP_RS12260 and AJAP_RS06635 and AJAP_RS31060 and AJAP_RS16990 and AJAP_RS03930 and AJAP_RS28150 and AJAP_RS18520 and AJAP_RS25995 and AJAP_RS20525 and AJAP_RS12105 and AJAP_RS25810 and AJAP_RS12250 and AJAP_RS12090 and AJAP_RS22135 and AJAP_RS35570 and AJAP_RS20380 and AJAP_RS26540 and AJAP_RS25820 and AJAP_RS12690

28. Hexanoyl-[acyl-carrier protein]:oxoacyl- and enoyl-reducing and thioester-hydrolysing) (rxn05357_c0), EC 1.3.1.10, 1.3.1.39, 2.3.1.85
   NADPH + H+ + (2E)-Hexenoyl-[acp] -> NADP + Hexanoyl-ACP  (cytosol)
   Genes: AJAP_RS01590 and AJAP_RS41535

29. Octanoyl-[acyl-carrier protein]:malonyl-CoA C-acyltransferase(decarboxylating, oxoacyl- and enoyl-reducing) (rxn05325_c0), EC 1.3.1.9, 2.3.1.86
   NADH + H+ + (2E)-Octenoyl-[acp] -> NAD + Octanoyl-ACP  (cytosol)
   Genes: fabI [AJAP_RS19995]

30. Palmitate:CoA ligase (AMP-forming) (rxn00947_c0), EC 6.2.1.3
   ATP + CoA + Palmitate -> PPi + AMP + H+ + Palmitoyl-CoA  (cytosol)
   Genes: AJAP_RS36750 and AJAP_RS01125 and AJAP_RS03100 and AJAP_RS21235 and AJAP_RS22505 and AJAP_RS02535 and AJAP_RS28130 and AJAP_RS24055 and AJAP_RS12150 and AJAP_RS19220 and AJAP_RS35495 and AJAP_RS15305 and AJAP_RS02005 and AJAP_RS19235 and AJAP_RS34185 and AJAP_RS30260 and AJAP_RS30320 and AJAP_RS12700 and AJAP_RS10385 and AJAP_RS12565 and AJAP_RS21135 and AJAP_RS21935 and AJAP_RS22580 and AJAP_RS28210 and AJAP_RS02915 and AJAP_RS22575 and AJAP_RS26440 and AJAP_RS12260 and AJAP_RS06635 and AJAP_RS31060 and AJAP_RS16990 and AJAP_RS03930 and AJAP_RS18520 and AJAP_RS28150 and AJAP_RS25995 and AJAP_RS20525 and AJAP_RS12105 and AJAP_RS25810 and AJAP_RS12250 and AJAP_RS12090 and AJAP_RS22135 and AJAP_RS35570 and AJAP_RS20380 and AJAP_RS26540 and AJAP_RS25820 and AJAP_RS12690

31. Hexadecanoyl-[acyl-carrier protein:malonyl-CoA C-acyltransferase(decarboxylating, oxoacyl- and enoyl-reducing and thioester-hydrolysing) (rxn05354_c0), EC 1.3.1.10, 2.3.1.85
   NADPH + H+ + (2E)-Hexadecenoyl-[acp] -> NADP + hexadecanoyl-acp  (cytosol)
   Genes: AJAP_RS01590 and AJAP_RS41535

32. Dodecanoyl-[acyl-carrier protein]: malonyl-CoA C-acyltransferase(decarboxylating, oxoacyl- and enoyl-reducing and thioester-hydrolysing) (rxn05355_c0), EC 1.3.1.10, 1.3.1.39, 2.3.1.85
   NADPH + 2 H+ + (2E)-Dodecenoyl-[acp] -> NADP + Dodecanoyl-ACP  (cytosol)
   Genes: AJAP_RS01590 and AJAP_RS41535

33. Hexadecanoyl-[acyl-carrier protein]:malonyl-CoA C-acyltransferase(decarboxylating, oxoacyl- and enoyl-reducing) (rxn05328_c0), EC 1.3.1.9, 2.3.1.86
   NADH + H+ + (2E)-Hexadecenoyl-[acp] -> NAD + hexadecanoyl-acp  (cytosol)
   Genes: fabI [AJAP_RS19995]

34. Tetradecanoyl-[acyl-carrier protein]:malonyl-CoA C-acyltransferase(decarboxylating, oxoacyl- and enoyl-reducing) (rxn05323_c0), EC 1.3.1.9, 2.3.1.86
   NADH + 2 H+ + (2E)-Tetradecenoyl-[acp] -> NAD + Myristoyl-ACP  (cytosol)
   Genes: fabI [AJAP_RS19995]

35. Octanoyl-[acyl-carrier protein]:malonyl-CoA C-acyltransferase(decarboxylating, oxoacyl- and enoyl-reducing and thioester-hydrolysing) (rxn05352_c0), EC 1.3.1.10, 1.3.1.39, 2.3.1.85
   NADPH + H+ + (2E)-Octenoyl-[acp] -> NADP + Octanoyl-ACP  (cytosol)
   Genes: AJAP_RS01590 and AJAP_RS41535

36. Hexanoyl-[acyl-carrier protein]:malonyl-CoA C-acyltransferase(decarboxylating, oxoacyl- and enoyl-reducing) (rxn05326_c0), EC 1.3.1.9, 2.3.1.86
   NADH + H+ + (2E)-Hexenoyl-[acp] -> NAD + Hexanoyl-ACP  (cytosol)
   Genes: fabI [AJAP_RS19995]

Genes: AJAP_RS01590, AJAP_RS41535, AJAP_RS32550, AJAP_RS01470, AJAP_RS35005, AJAP_RS10305, AJAP_RS19325, AJAP_RS10315, AJAP_RS34450, fabI, AJAP_RS29835, AJAP_RS31895, AJAP_RS12280, AJAP_RS10320, AJAP_RS12275, AJAP_RS21930, AJAP_RS12270, AJAP_RS12295, AJAP_RS15300, AJAP_RS12265, AJAP_RS40995, AJAP_RS05680, AJAP_RS05640, AJAP_RS24080, AJAP_RS04015, AJAP_RS32030, AJAP_RS41160, AJAP_RS06625, AJAP_RS29235, AJAP_RS02630, AJAP_RS34980, AJAP_RS21000, AJAP_RS26515, fabG, AJAP_RS25985, AJAP_RS20935, AJAP_RS00335, AJAP_RS22125, AJAP_RS30265, AJAP_RS09080, AJAP_RS20600, AJAP_RS22485, AJAP_RS01120, AJAP_RS40490, AJAP_RS22325, AJAP_RS04355, AJAP_RS23425, AJAP_RS36750, AJAP_RS01125, AJAP_RS03100, AJAP_RS21235, AJAP_RS22505, AJAP_RS02535, AJAP_RS28130, AJAP_RS24055, AJAP_RS12150, AJAP_RS35495, AJAP_RS19220, AJAP_RS02005, AJAP_RS15305, AJAP_RS19235, AJAP_RS34185, AJAP_RS30260, AJAP_RS30320, AJAP_RS12700, AJAP_RS10385, AJAP_RS12565, AJAP_RS21135, AJAP_RS21935, AJAP_RS22580, AJAP_RS28210, AJAP_RS02915, AJAP_RS22575, AJAP_RS26440, AJAP_RS12260, AJAP_RS06635, AJAP_RS31060, AJAP_RS16990, AJAP_RS03930, AJAP_RS28150, AJAP_RS18520, AJAP_RS25995, AJAP_RS20525, AJAP_RS12105, AJAP_RS25810, AJAP_RS12250, AJAP_RS12090, AJAP_RS22135, AJAP_RS35570, AJAP_RS20380, AJAP_RS26540, AJAP_RS25820, AJAP_RS12690